Pathway: Thyroid hormone signaling pathway - Canis lupus dingo (dingo)
KEGG pathway clud04919
Organism: Canis lupus dingo (dingo) (Eukaryotes > Animals > Mammals > Carnivora)
Derived from the reference map by orthology, which does not show that the pathway is active here.
Class: Organismal Systems > Endocrine system

The thyroid hormones (THs) are important regulators of growth, development and metabolism. The action of TH is mainly mediated by T3 (3,5,3'-triiodo-L-thyronine). Thyroid hormones, L-thyroxine (T4) and T3 enter the cell through transporter proteins. Although the major form of TH in the blood is T4, it is converted to the more active hormone T3 within cells. T3 binds to nuclear thyroid hormone receptors (TRs), which functions as a ligand-dependent transcription factor and controls the expression of target genes (genomic action). Nongenomic mechanisms of action is initiated at the integrin receptor. The plasma membrane alpha(v)beta(3)-integrin has distinct binding sites for T3 and T4. One binding site binds only T3 and activates the phosphatidylinositol 3-kinase (PI3K) pathway. The other binding site binds both T3 and T4 and activates the ERK1/2 MAP kinase pathway.

Interactions and regulation (reference wiring, genes placed by orthology):
Key: -> activation, -| inhibition, => induced expression, =| repressed expression, --- binding, -+- dissociation, ..> indirect effect, -/- lost interaction, ... state change.
Triiodothyronine -> the complex of ITGB3 + ITGAV
the complex of ITGB3 + ITGAV -> PLCB3 group (PLCB3, PLCB4, PLCB1, PLCB2, PLCD3, PLCD4, PLCD1, PLCE1, PLCG1, PLCG2, PLCZ1); HRAS/KRAS/NRAS (indirect effect)
HRAS/KRAS/NRAS -> RAF1
RAF1 -> MAP2K1/MAP2K2 (phosphorylation)
MAP2K1/MAP2K2 -> MAPK3/MAPK1/112669083 [ERK] (phosphorylation)
MAPK3/MAPK1/112669083 [ERK] -> STAT1; TP53; ESR1; THRB (phosphorylation)
MAPK3/MAPK1/112669083 [ERK] -> ATP1A4 group (ATP1A4, ATP1A3, ATP1A1, ATP1B2, ATP1B1, ATP1B4, ATP1B3, 125752062 [ATP1A])
PLCB3 group -> D-myo-Inositol 1,4,5-trisphosphate; Diacylglycerol
Diacylglycerol -> PRKCA/PRKCB/PRKCG
PRKCA/PRKCB/PRKCG -> MAPK3/MAPK1/112669083 [ERK] (indirect effect)
PRKCA/PRKCB/PRKCG -> SLC9A1 (phosphorylation)
3',5'-Cyclic AMP -> PRKACB/PRKACA
PRKACB/PRKACA -> MAP2K1/MAP2K2
the complex of NCOR1 + SIN3A + HDAC2/HDAC1/HDAC3 --- the complex of THRA/THRB + RXRA/RXRB/RXRG
Triiodothyronine --- THRA/THRB
Thyroxine -> the complex of ITGB3 + ITGAV
Calcium cation -> PRKCA/PRKCB/PRKCG
the complex of KAT2A/KAT2B + NCOA1/NCOA2/NCOA3 + CREBBP/EP300 --- the complex of THRA/THRB + RXRA/RXRB/RXRG
the complex of MED4 group (MED4, MED12L, MED12, MED13, MED13L, MED14, MED16, MED17, MED24, MED27, MED30, 112640676 [MED4]) + MED1 + MED4 group --- the complex of THRA/THRB + RXRA/RXRB/RXRG
Triiodothyronine -> the complex of ITGB3 + ITGAV
the complex of ITGB3 + ITGAV -> SRC
SRC -> PIK3CD group (PIK3CD, PIK3CB, PIK3CA, PIK3R3, PIK3R1, PIK3R2) (phosphorylation)
PIK3CD group -> ATP1A4 group (indirect effect)
PIK3CD group -> Phosphatidylinositol-3,4,5-trisphosphate
PIK3CD group -> THRA
PIK3CD group => RCAN2; HIF1A (indirect effect)
Phosphatidylinositol-3,4,5-trisphosphate -> AKT2/AKT3/AKT1
AKT2/AKT3/AKT1 -> MDM2; TBC1D4; PFKFB2 (phosphorylation)
AKT2/AKT3/AKT1 -| GSK3B; TSC2; BAD; FOXO1; CASP9 (phosphorylation)
TSC2 -| RHEB
RHEB -> MTOR
GSK3B -| CTNNB1 (phosphorylation)
MDM2 -| TP53
HIF1A => SLC2A1; PFKP group (PFKP, PFKL, PFKM, 112646097 [pfkA])
THRB => CCND1; GATA4; RCAN1; HIF1A; MYC; MYH6/112657095 [MYH6_7]; ATP2A1/ATP2A2/ATP2A3; PLN; WNT4; CTNNB1
Triiodothyronine --- THRB; THRA
THRB -> PIK3CD group
PDPK1 -> AKT2/AKT3/AKT1
THRA => MYH6/112657095 [MYH6_7]; ATP2A1/ATP2A2/ATP2A3; PLN; WNT4; CTNNB1; NOTCH1 group (NOTCH1, NOTCH2, NOTCH3, NOTCH4); BMP4
Thyroxine --- THRA
THRA -> ACTB/ACTG1/112653534 [ACTB_G1]

Genes:
WNT4 (112660019): protein Wnt-4 isoform X1 [K00408]
112646097: LOW QUALITY PROTEIN: ATP-dependent 6-phosphofructokinase, muscle type-like [K00850; EC 2.7.1.11]
PFKP (112659098): ATP-dependent 6-phosphofructokinase, platelet type isoform X1 [K00850; EC 2.7.1.11]
PFKL (112669209): ATP-dependent 6-phosphofructokinase, liver type isoform X1 [K00850; EC 2.7.1.11]
PFKM (112678251): ATP-dependent 6-phosphofructokinase, muscle type isoform X1 [K00850; EC 2.7.1.11]
PIK3CD (112646871): phosphatidylinositol 4,5-bisphosphate 3-kinase catalytic subunit delta isoform isoform X5 [K00922; EC 2.7.1.153]
PIK3CB (112661215): phosphatidylinositol 4,5-bisphosphate 3-kinase catalytic subunit beta isoform [K00922; EC 2.7.1.153]
PIK3CA (112662621): phosphatidylinositol 4,5-bisphosphate 3-kinase catalytic subunit alpha isoform [K00922; EC 2.7.1.153]
PLCG1 (112673956): 1-phosphatidylinositol 4,5-bisphosphate phosphodiesterase gamma-1 isoform X3 [K01116; EC 3.1.4.11]
ATP1A4 (112642981): sodium/potassium-transporting ATPase subunit alpha-4 isoform X2 [K01539; EC 7.2.2.13]
ATP1A3 (112645400): LOW QUALITY PROTEIN: sodium/potassium-transporting ATPase subunit alpha-3 [K01539; EC 7.2.2.13]
ATP1A1 (112664143): sodium/potassium-transporting ATPase subunit alpha-1 isoform X1 [K01539; EC 7.2.2.13]
125752062: sodium/potassium-transporting ATPase subunit alpha-2 [K01539; EC 7.2.2.13]
ATP1B2 (112647439): sodium/potassium-transporting ATPase subunit beta-2 [K01540]
ATP1B1 (112648670): sodium/potassium-transporting ATPase subunit beta-1 [K01540]
ATP1B4 (112649320): protein ATP1B4 isoform X1 [K01540]
ATP1B3 (112661064): sodium/potassium-transporting ATPase subunit beta-3 isoform X1 [K01540]
DIO1 (112647057): type I iodothyronine deiodinase isoform X1 [K01562; EC 1.21.99.4]
CTNNB1 (112668716): catenin beta-1 isoform X1 [K02105]
BAD (112659359): bcl2-associated agonist of cell death [K02158]
NOTCH1 (112677443): Notch 1 [K02599]
PIK3R3 (112642563): phosphatidylinositol 3-kinase regulatory subunit gamma isoform X1 [K02649]
PIK3R1 (112660199): phosphatidylinositol 3-kinase regulatory subunit alpha isoform X1 [K02649]
PIK3R2 (112666735): phosphatidylinositol 3-kinase regulatory subunit beta [K02649]
PRKCA (112652873): protein kinase C alpha type isoform X1 [K02677; EC 2.7.11.13]
HRAS (112663536): GTPase HRas isoform X1 [K02833]
GSK3B (112677588): glycogen synthase kinase-3 beta isoform X3 [K03083; EC 2.7.11.26]
PRKACB (112640987): cAMP-dependent protein kinase catalytic subunit beta isoform X1 [K04345; EC 2.7.11.11]
PRKACA (112666620): cAMP-dependent protein kinase catalytic subunit alpha isoform X1 [K04345; EC 2.7.11.11]
RAF1 (112661394): RAF proto-oncogene serine/threonine-protein kinase isoform X1 [K04366; EC 2.7.11.1]
MAP2K1 (112675721): dual specificity mitogen-activated protein kinase kinase 1 [K04368; EC 2.7.12.2]
MAP2K2 (112666294): dual specificity mitogen-activated protein kinase kinase 2 isoform X1 [K04369; EC 2.7.12.2]
MAPK3 (112640050): mitogen-activated protein kinase 3 isoform X1 [K04371; EC 2.7.11.24]
112669083: mitogen-activated protein kinase 3-like [K04371; EC 2.7.11.24]
MAPK1 (112677029): mitogen-activated protein kinase 1 [K04371; EC 2.7.11.24]
MYC (112662261): myc proto-oncogene protein [K04377]
CASP9 (112659987): caspase-9 isoform X1 [K04399; EC 3.4.22.62]
TP53 (112647438): cellular tumor antigen p53 [K04451]
AKT2 (112645463): RAC-beta serine/threonine-protein kinase isoform X1 [K04456; EC 2.7.11.1]
AKT3 (112648737): RAC-gamma serine/threonine-protein kinase isoform X1 [K04456; EC 2.7.11.1]
AKT1 (112658031): RAC-alpha serine/threonine-protein kinase [K04456; EC 2.7.11.1]
CREBBP (112640446): CREB-binding protein isoform X2 [K04498; EC 2.3.1.48]
EP300 (112667202): histone acetyltransferase p300 isoform X1 [K04498; EC 2.3.1.48]
CCND1 (112663184): G1/S-specific cyclin-D1 [K04503]
NCOR1 (112647292): nuclear receptor corepressor 1 isoform X1 [K04650]
BMP4 (112657550): bone morphogenetic protein 4 isoform X1 [K04662]
THRA (112655357): thyroid hormone receptor alpha [K05547]
ACTB (112646354): actin, cytoplasmic 1 isoform X1 [K05692]
112653534: actin, cytoplasmic 2-like [K05692]
ACTG1 (112672928): actin, cytoplasmic 2 [K05692]
SRC (112673919): proto-oncogene tyrosine-protein kinase Src isoform X1 [K05704; EC 2.7.10.2]
SLC9A1 (112660000): sodium/hydrogen exchanger 1 [K05742]
PLN (112644480): phospholamban [K05852]
ATP2A1 (112640026): sarcoplasmic/endoplasmic reticulum calcium ATPase 1 isoform X1 [K05853; EC 7.2.2.10]
ATP2A2 (112676523): sarcoplasmic/endoplasmic reticulum calcium ATPase 2 isoform X3 [K05853; EC 7.2.2.10]
ATP2A3 (112677516): sarcoplasmic/endoplasmic reticulum calcium ATPase 3 isoform X1 [K05853; EC 7.2.2.10]
PLCD3 (112655569): 1-phosphatidylinositol 4,5-bisphosphate phosphodiesterase delta-3 isoform X1 [K05857; EC 3.1.4.11]
PLCD4 (112656451): 1-phosphatidylinositol 4,5-bisphosphate phosphodiesterase delta-4 isoform X1 [K05857; EC 3.1.4.11]
PLCD1 (112668762): 1-phosphatidylinositol 4,5-bisphosphate phosphodiesterase delta-1 isoform X2 [K05857; EC 3.1.4.11]
PLCB3 (112659377): 1-phosphatidylinositol 4,5-bisphosphate phosphodiesterase beta-3 isoform X1 [K05858; EC 3.1.4.11]
PLCB4 (112673608): 1-phosphatidylinositol 4,5-bisphosphate phosphodiesterase beta-4 isoform X2 [K05858; EC 3.1.4.11]
PLCB1 (112673609): 1-phosphatidylinositol 4,5-bisphosphate phosphodiesterase beta-1 isoform X1 [K05858; EC 3.1.4.11]
PLCB2 (112676127): 1-phosphatidylinositol 4,5-bisphosphate phosphodiesterase beta-2 isoform X5 [K05858; EC 3.1.4.11]
PLCG2 (112646723): 1-phosphatidylinositol 4,5-bisphosphate phosphodiesterase gamma-2 [K05859; EC 3.1.4.11]
PLCE1 (112672092): 1-phosphatidylinositol 4,5-bisphosphate phosphodiesterase epsilon-1 isoform X3 [K05860; EC 3.1.4.11]
PLCZ1 (112665456): LOW QUALITY PROTEIN: 1-phosphatidylinositol 4,5-bisphosphate phosphodiesterase zeta-1 [K05861; EC 3.1.4.11]
KAT2A (112655677): histone acetyltransferase KAT2A isoform X1 [K06062; EC 2.3.1.48]
KAT2B (112660997): histone acetyltransferase KAT2B isoform X1 [K06062; EC 2.3.1.48]
HDAC2 (112658381): histone deacetylase 2 isoform X1 [K06067; EC 3.5.1.98]
HDAC1 (112659842): histone deacetylase 1 isoform X2 [K06067; EC 3.5.1.98]
PDPK1 (112640520): 3-phosphoinositide-dependent protein kinase 1 isoform X1 [K06276; EC 2.7.11.1]
ITGAV (112668239): integrin alpha-V isoform X1 [K06487]
ITGB3 (112652894): integrin beta-3 isoform X1 [K06493]
MDM2 (112677878): E3 ubiquitin-protein ligase Mdm2 isoform X1 [K06643; EC 2.3.2.27]
FOXO1 (112669362): forkhead box protein O1 [K07201]
MTOR (112678102): serine/threonine-protein kinase mTOR [K07203; EC 2.7.11.1]
TSC2 (112640546): tuberin isoform X1 [K07207]
RHEB (112663472): GTP-binding protein Rheb isoform X1 [K07208]
SLC2A1 (112642247): LOW QUALITY PROTEIN: solute carrier family 2, facilitated glucose transporter member 1 [K07299]
DIO3 (112657662): thyroxine 5-deiodinase [K07754; EC 1.21.99.3]
KRAS (112665533): GTPase KRas isoform X1 [K07827]
NRAS (112664166): GTPase NRas [K07828]
SLC16A10 (112658731): MFS transporter, MCT family, solute carrier family 16 (monocarboxylic acid transporters), member 10 [K08187]
SLC16A2 (112671867): MFS transporter, MCT family, solute carrier family 16 (monocarboxylic acid transporters), member 2 [K08231]
HIF1A (112656912): hypoxia-inducible factor 1-alpha [K08268]
THRB (112668628): thyroid hormone receptor beta isoform X1 [K08362]
RXRA (112677388): retinoic acid receptor RXR-alpha isoform X1 [K08524]
RXRB (112641393): retinoic acid receptor RXR-beta isoform X1 [K08525]
RXRG (112643074): retinoic acid receptor RXR-gamma isoform X1 [K08526]
ESR1 (112644313): estrogen receptor isoform X2 [K08550]
SLCO1C1 (112665475): solute carrier organic anion transporter family, member 1C [K08747]
NCOA1 (112664698): nuclear receptor coactivator 1 isoform X1 [K09101; EC 2.3.1.48]
GATA4 (112669647): transcription factor GATA-4 isoform X1 [K09183]
STAT1 (112656324): signal transducer and activator of transcription 1-alpha/beta [K11220]
NCOA2 (112678587): nuclear receptor coactivator 2 isoform X2 [K11255]
NCOA3 (112674079): nuclear receptor coactivator 3 isoform X1 [K11256; EC 2.3.1.48]
HDAC3 (112658953): histone deacetylase 3 isoform X1 [K11404; EC 3.5.1.98]
SIN3A (112675561): paired amphipathic helix protein Sin3a [K11644]
MED17 (112642005): mediator of RNA polymerase II transcription subunit 17 [K15133]
MED30 (112662246): mediator of RNA polymerase II transcription subunit 30 [K15143]
MED1 (112654968): mediator of RNA polymerase II transcription subunit 1 isoform X1 [K15144]
112640676: mediator of RNA polymerase II transcription subunit 4-like [K15146]
MED4 (112678894): mediator of RNA polymerase II transcription subunit 4 isoform X1 [K15146]
MED14 (112673173): mediator of RNA polymerase II transcription subunit 14 isoform X1 [K15156]
MED16 (112666160): mediator of RNA polymerase II transcription subunit 16 [K15159]
MED12L (112652599): mediator of RNA polymerase II transcription subunit 12-like protein isoform X1 [K15162]
MED12 (112671812): mediator of RNA polymerase II transcription subunit 12 isoform X1 [K15162]
MED13 (112655506): mediator of RNA polymerase II transcription subunit 13 isoform X1 [K15164]
MED13L (112676612): mediator of RNA polymerase II transcription subunit 13-like isoform X1 [K15164]
MED24 (112655354): mediator of RNA polymerase II transcription subunit 24 isoform X1 [K15167]
MED27 (112677356): mediator of RNA polymerase II transcription subunit 27 isoform X1 [K15170]
MYH6 (112657001): myosin-6 [K17751]
112657095: myosin-7 isoform X1 [K17751]
RCAN1 (112661916): calcipressin-1 [K17901]
TBC1D4 (112655840): TBC1 domain family member 4 [K17902]
RCAN2 (112641682): calcipressin-2 [K17903]
DIO2 (125752081): LOW QUALITY PROTEIN: type II iodothyronine deiodinase [K17904; EC 1.21.99.4]
PFKFB2 (112648308): 6-phosphofructo-2-kinase/fructose-2, 6-bisphosphatase 2 isoform X1 [K19029; EC 2.7.1.105, 3.1.3.46]
PRKCB (112640230): protein kinase C beta type isoform X1 [K19662; EC 2.7.11.13]
PRKCG (112645036): protein kinase C gamma type [K19663; EC 2.7.11.13]
NOTCH2 (112664097): Notch 2 [K20994]
NOTCH3 (112666656): Notch 3 [K20995]
NOTCH4 (112641357): Notch 4 [K20996]
